Bifidobacterium_longum_MODEL (pavan-kumar-s/community_modelling): Lysine biosynthesis
Organism: Bifidobacterium longum
12 reactions and 10 genes.
The model file names no subsystems; reactions are grouped by the subsystem or pathway that their identifiers have in BiGG, VMH, KEGG or MetaCyc, so a group may be only a fragment of its pathway.

1. rxn03012 (rxn03012_c0), EC 3.5.99.-
   L-2-Amino-6-oxopimelate => H2O + H+ + tetrahydrodipicolinate  (cytosol)

2. Succinyl-CoA:2,3,4,5-tetrahydropyridine-2,6-dicarboxylate N-succinyltransferase (rxn03031_c0), EC 2.3.1.117
   H2O + Succinyl-CoA + tetrahydrodipicolinate => CoA + N-Succinyl-L-2-amino-6-oxopimelate  (cytosol)
   Genes: Bifidobacterium_longum.CDS.1431

3. N-Succinyl-L-2,6-diaminoheptanedioate:2-oxoglutarate amino-transferase (rxn03087_c0), EC 2.6.1.17
   2-Oxoglutarate + N-Succinyl-L-2,6-diaminopimelate <=> L-Glutamate + N-Succinyl-L-2-amino-6-oxopimelate  (cytosol)
   Genes: Bifidobacterium_longum.CDS.1605

4. 2,3,4,5-Tetrahydrodipicolinate:NADP+ oxidoreductase (rxn02929_c0), EC 1.3.1.26
   NADP + tetrahydrodipicolinate <=> NADPH + H+ + Dihydrodipicolinate  (cytosol)
   Genes: Bifidobacterium_longum.CDS.70

5. 2,3,4,5-tetrahydrodipicolinate:NADP+ 4-oxidoreductase (rxn39452_c0)
   H2O + NADP + tetrahydrodipicolinate <=> NADPH + H+ + (2S,4S)-4-Hydroxy-2,3,4,5-tetrahydrodipicolinate  (cytosol)
   Genes: Bifidobacterium_longum.CDS.70

6. L-aspartate-4-semialdehyde hydro-lyase [adding pyruvate and cyclizing; (2S,4S)-4-hydroxy-2,3,4,5-tetrahydrodipicolinate-forming] (rxn40037_c0), EC 4.3.3.7
   Pyruvate + L-Aspartate4-semialdehyde <=> H2O + H+ + (2S,4S)-4-Hydroxy-2,3,4,5-tetrahydrodipicolinate  (cytosol)
   Genes: Bifidobacterium_longum.CDS.71

7. 2,3,4,5-tetrahydrodipicolinate:NAD+ 4-oxidoreductase (rxn39451_c0), EC 1.17.1.8
   H2O + NAD + tetrahydrodipicolinate <=> NADH + H+ + (2S,4S)-4-Hydroxy-2,3,4,5-tetrahydrodipicolinate  (cytosol)
   Genes: Bifidobacterium_longum.CDS.70

8. N-Succinyl-LL-2,6-diaminoheptanedioate amidohydrolase (rxn01973_c0), EC 3.5.1.18
   H2O + N-Succinyl-L-2,6-diaminopimelate <=> Succinate + LL-2,6-Diaminopimelate  (cytosol)
   Genes: (Bifidobacterium_longum.CDS.454 and Bifidobacterium_longum.CDS.220) or Bifidobacterium_longum.CDS.1655

9. LL-2,6-Diaminoheptanedioate 2-epimerase (rxn01974_c0), EC 5.1.1.7
   LL-2,6-Diaminopimelate <=> meso-2,6-Diaminopimelate  (cytosol)
   Genes: Bifidobacterium_longum.CDS.1244

10. meso-2,6-diaminoheptanedioate carboxy-lyase (L-lysine-forming) (rxn00313_c0), EC 4.1.1.20
   H+ + meso-2,6-Diaminopimelate => CO2 + L-Lysine  (cytosol)
   Genes: Bifidobacterium_longum.CDS.1662

11. UDP-N-acetylmuramoyl-L-alanyl-D-glutamate:(L)-meso-2,6-diaminoheptanedioate gamma-ligase (ADP-forming) (rxn02011_c0), EC 6.3.2.13
   UDP-N-acetylmuramoyl-L-alanyl-D-glutamate + ATP + meso-2,6-Diaminopimelate => Phosphate + UDP-N-acetylmuramoyl-L-alanyl-D-gamma-glutamyl-meso-2-6-diaminopimelate + H+ + ADP  (cytosol)

12. UDP-N-acetylmuramoyl-L-alanyl-D-glutamyl-meso-2,6-diaminoheptanedioate:D-alanyl-D-alanine ligase(ADP-forming) (rxn03164_c0), EC 6.3.2.15, 6.3.2.10
   ATP + Ala-Ala + UDP-N-acetylmuramoyl-L-alanyl-D-gamma-glutamyl-meso-2-6-diaminopimelate => ADP + Phosphate + H+ + UDP-N-acetylmuramoyl-L-alanyl-D-glutamyl-6-carboxy-L-lysyl-D-alanyl- D-alanine  (cytosol)
   Genes: Bifidobacterium_longum.CDS.1164

Genes: Bifidobacterium_longum.CDS.1244, Bifidobacterium_longum.CDS.1662, Bifidobacterium_longum.CDS.1605, Bifidobacterium_longum.CDS.1164, Bifidobacterium_longum.CDS.1431, Bifidobacterium_longum.CDS.70, Bifidobacterium_longum.CDS.454, Bifidobacterium_longum.CDS.220, Bifidobacterium_longum.CDS.1655, Bifidobacterium_longum.CDS.71